One subsystem of Path2Models BMID000000142828, a genome-scale metabolic model of Propionibacterium acnes 266: 5 reactions and 7 genes.
The model assigns no subsystems; reactions are grouped by the KEGG pathway of their KEGG reaction, so a group may be only a fragment of its pathway. Arrows are two-way because the pipeline did not curate directions.

- H(+) + 3-phospho-D-glycerate + ADP ⇌ D-glycerate + ATP in the intracellular. ATP:(R)-glycerate 3-phosphotransferase (EC 2.7.1.31), encoded by PAZ_c23980.
- a 1,2-diacylglycerol-3-phosphate + CoA ⇌ 1-acyl-sn-glycerol 3-phosphate + acyl-CoA in the intracellular. acyl-CoA:1-acyl-sn-glycerol-3-phosphate 2-O-acyltransferase (EC 2.3.1.51), encoded by PAZ_c07740 or PAZ_c23310.
- H(+) + ADP + glycerone phosphate ⇌ ATP + glycerone in the intracellular. ATP:glycerone phosphotransferase (EC 2.7.1.29), encoded by PAZ_c06600 or PAZ_c20310 or PAZ_c20320.
- H(+) + sn-glycerol 3-phosphate(2-) + ADP ⇌ ATP + alditol in the intracellular. ATP:glycerol 3-phosphotransferase (EC 2.7.1.30), encoded by PAZ_c24030.
- H2O + sn-glycerol 3-phosphate(2-) ⇌ alditol + phosphate in the intracellular. sn-glycerol-3-phosphate phosphohydrolase (EC 3.1.3.21), encoded by PAZ_c24030.

Genes: PAZ_c23980, PAZ_c07740, PAZ_c23310, PAZ_c06600, PAZ_c20310, PAZ_c20320, PAZ_c24030

Subsystem: Glycerolipid metabolism